2-Oxocarboxylic acid metabolism - Candidatus Karelsulcia muelleri GWSS
KEGG pathway smg01210
Organism: Candidatus Karelsulcia muelleri GWSS (Prokaryotes > Bacteria > Bacteroidota > Karelsulcia)
Projected from a reference pathway through KEGG orthologs, so not all of it need apply to this organism.
Class: Pathway map

[Leucine biosynthesis, 2-oxoisovalerate => 2-oxoisocaproate (module M00432, complete in this genome)]
(1) 3-Methyl-2-oxobutanoic acid + Acetyl-CoA => alpha-Isopropylmalate. alpha-Isopropylmalate + CoA <=> Acetyl-CoA + 3-Methyl-2-oxobutanoic acid + H2O (R01213, EC 2.3.3.13). Catalysed by 2-isopropylmalate synthase: leuA (SMGWSS_043).
(2) alpha-Isopropylmalate => (2R,3S)-3-Isopropylmalate. alpha-Isopropylmalate <=> 2-Isopropylmaleate + H2O (R03968, EC 4.2.1.33). Catalysed by 3-isopropylmalate/(R)-2-methylmalate dehydratase large subunit: leuC (SMGWSS_042); 3-isopropylmalate/(R)-2-methylmalate dehydratase small subunit: leuD (SMGWSS_041). Then: (2R,3S)-3-Isopropylmalate <=> 2-Isopropylmaleate + H2O (R04001, EC 4.2.1.33). Catalysed by 3-isopropylmalate/(R)-2-methylmalate dehydratase large subunit: leuC; 3-isopropylmalate/(R)-2-methylmalate dehydratase small subunit: leuD.
(3) (2R,3S)-3-Isopropylmalate => 4-Methyl-2-oxopentanoate. (2R,3S)-3-Isopropylmalate + NAD+ <=> (2S)-2-Isopropyl-3-oxosuccinate + NADH + H+ (R04426, EC 1.1.1.85). Catalysed by 3-isopropylmalate dehydrogenase: leuB (SMGWSS_040). Then: 4-Methyl-2-oxopentanoate + CO2 <=> (2S)-2-Isopropyl-3-oxosuccinate (R01652). Non-enzymatic.

[Valine/isoleucine biosynthesis, pyruvate => valine / 2-oxobutanoate => isoleucine (module M00019, partly present)]
(1) Pyruvate => (S)-2-Acetolactate. (S)-2-Acetolactate + CO2 <=> 2 Pyruvate (R00226, EC 2.2.1.6). Catalysed by acetolactate synthase I/II/III large subunit: ilvB (SMGWSS_264).
(2) (S)-2-Acetolactate <=> 3-Hydroxy-3-methyl-2-oxobutanoic acid (R05071, EC 1.1.1.86). Catalysed by ketol-acid reductoisomerase: ilvC (SMGWSS_262).
(3) 3-Hydroxy-3-methyl-2-oxobutanoic acid => (R)-2,3-Dihydroxy-3-methylbutanoate. (R)-2,3-Dihydroxy-3-methylbutanoate + NADP+ <=> 3-Hydroxy-3-methyl-2-oxobutanoic acid + NADPH + H+ (R04440, EC 1.1.1.86). Catalysed by ketol-acid reductoisomerase: ilvC.
* Alternative to steps 2-3: (S)-2-Acetolactate => (R)-2,3-Dihydroxy-3-methylbutanoate. (R)-2,3-Dihydroxy-3-methylbutanoate + NADP+ <=> (S)-2-Acetolactate + NADPH + H+ (R04439, EC 1.1.1.86). Catalysed by ketol-acid reductoisomerase: ilvC.
(4) (R)-2,3-Dihydroxy-3-methylbutanoate => 3-Methyl-2-oxobutanoic acid. (R)-2,3-Dihydroxy-3-methylbutanoate <=> 3-Methyl-2-oxobutanoic acid + H2O (R04441, EC 4.2.1.9). Catalysed by dihydroxy-acid dehydratase: ilvD (SMGWSS_265).
(5) 3-Methyl-2-oxobutanoic acid <=> L-Valine. L-Valine + 2-Oxoglutarate <=> 3-Methyl-2-oxobutanoic acid + L-Glutamate (R01214, EC 2.6.1.42). Catalysed by branched-chain amino acid aminotransferase: ilvE (SMGWSS_098).
(6) New starting compound: 2-Oxobutanoate => (S)-2-Aceto-2-hydroxybutanoate. Pyruvate + 2-Oxobutanoate <=> (S)-2-Aceto-2-hydroxybutanoate + CO2 (R08648, EC 2.2.1.6). Catalysed by acetolactate synthase I/II/III large subunit: ilvB.
(7) (S)-2-Aceto-2-hydroxybutanoate <=> (R)-3-Hydroxy-3-methyl-2-oxopentanoate (R05069, EC 1.1.1.86). Catalysed by ketol-acid reductoisomerase: ilvC.
(8) (R)-3-Hydroxy-3-methyl-2-oxopentanoate => (R)-2,3-Dihydroxy-3-methylpentanoate. (R)-2,3-Dihydroxy-3-methylpentanoate + NADP+ <=> (R)-3-Hydroxy-3-methyl-2-oxopentanoate + NADPH + H+ (R05068, EC 1.1.1.86). Catalysed by ketol-acid reductoisomerase: ilvC.
(9) (R)-2,3-Dihydroxy-3-methylpentanoate => (S)-3-Methyl-2-oxopentanoic acid. (R)-2,3-Dihydroxy-3-methylpentanoate <=> (S)-3-Methyl-2-oxopentanoic acid + H2O (R05070, EC 4.2.1.9). Catalysed by dihydroxy-acid dehydratase: ilvD.
(10) (S)-3-Methyl-2-oxopentanoic acid <=> L-Isoleucine. L-Isoleucine + 2-Oxoglutarate <=> (S)-3-Methyl-2-oxopentanoic acid + L-Glutamate (R02199, EC 2.6.1.42). Catalysed by branched-chain amino acid aminotransferase: ilvE.

[Ornithine biosynthesis, glutamate => ornithine (module M00028, partly present)]
(1) L-Glutamate => N-Acetyl-L-glutamate. Reaction R00259. No gene is listed for this step.
(2) N-Acetyl-L-glutamate => N-Acetyl-L-glutamate 5-phosphate. ATP + N-Acetyl-L-glutamate <=> ADP + N-Acetyl-L-glutamate 5-phosphate (R02649, EC 2.7.2.8). Catalysed by acetylglutamate kinase: argB (SMGWSS_115).
(3) N-Acetyl-L-glutamate 5-phosphate => N-Acetyl-L-glutamate 5-semialdehyde. N-Acetyl-L-glutamate 5-semialdehyde + Orthophosphate + NADP+ <=> N-Acetyl-L-glutamate 5-phosphate + NADPH + H+ (R03443, EC 1.2.1.38). Catalysed by N-acetyl-gamma-glutamyl-phosphate reductase: argC (SMGWSS_110).
(4) N-Acetyl-L-glutamate 5-semialdehyde => N-Acetylornithine. N-Acetylornithine + 2-Oxoglutarate <=> N-Acetyl-L-glutamate 5-semialdehyde + L-Glutamate (R02283, EC 2.6.1.11). Catalysed by acetylornithine/N-succinyldiaminopimelate aminotransferase: argD (SMGWSS_111).
(5) N-Acetylornithine => L-Ornithine. N-Acetylornithine + H2O <=> Acetate + L-Ornithine (R00669, EC 3.5.1.16). Catalysed by acetylornithine deacetylase: SMGWSS_116.

[Isoleucine biosynthesis, pyruvate => 2-oxobutanoate (module M00535, partly present)]
(1) Pyruvate => (R)-2-Methylmalate. Reaction R07399. No gene is listed for this step.
(2) (R)-2-Methylmalate => 2-Methylmaleate. (R)-2-Methylmalate <=> 2-Methylmaleate + H2O (R03896, EC 4.2.1.35). Catalysed by 3-isopropylmalate/(R)-2-methylmalate dehydratase large subunit: leuC; 3-isopropylmalate/(R)-2-methylmalate dehydratase small subunit: leuD.
(3) 2-Methylmaleate => D-erythro-3-Methylmalate. 2-Methylmaleate + H2O <=> D-erythro-3-Methylmalate (R03898, EC 4.2.1.35). Catalysed by 3-isopropylmalate/(R)-2-methylmalate dehydratase large subunit: leuC; 3-isopropylmalate/(R)-2-methylmalate dehydratase small subunit: leuD.
(4) D-erythro-3-Methylmalate => 2-Oxobutanoate. 2-Oxobutanoate + CO2 + NADH + H+ <=> D-erythro-3-Methylmalate + NAD+ (R00994, EC 1.1.1.85). Catalysed by 3-isopropylmalate dehydrogenase: leuB.

[Further reactions]
* L-Aspartate => 4-Phospho-L-aspartate. ATP + L-Aspartate <=> ADP + 4-Phospho-L-aspartate (R00480, EC 2.7.2.4). Catalysed by aspartate kinase: lysC (SMGWSS_038).
* 4-Phospho-L-aspartate => L-Aspartate 4-semialdehyde. L-Aspartate 4-semialdehyde + Orthophosphate + NADP+ <=> 4-Phospho-L-aspartate + NADPH + H+ (R02291, EC 1.2.1.11). Catalysed by aspartate-semialdehyde dehydrogenase: asd (SMGWSS_202).
* Links 2-Oxoglutarate + L-Phenylalanine and L-Glutamate + Phenylpyruvate. L-Phenylalanine + 2-Oxoglutarate <=> Phenylpyruvate + L-Glutamate (R00694, EC 2.6.1.1). Catalysed by aspartate aminotransferase: aspC (SMGWSS_210).
* Links 2-Oxoglutarate + L-Tyrosine and L-Glutamate + 3-(4-Hydroxyphenyl)pyruvate. L-Tyrosine + 2-Oxoglutarate <=> 3-(4-Hydroxyphenyl)pyruvate + L-Glutamate (R00734, EC 2.6.1.1). Catalysed by aspartate aminotransferase: aspC.
* 2-Oxoglutarate => Succinyl-CoA. 2 Reduced ferredoxin + Succinyl-CoA + CO2 + 2 H+ <=> 2 Oxidized ferredoxin + 2-Oxoglutarate + CoA (R01197, EC 1.2.7.11, 1.2.7.3). Catalysed by 2-oxoglutarate/2-oxoacid ferredoxin oxidoreductase subunit alpha: korA (SMGWSS_158); 2-oxoglutarate/2-oxoacid ferredoxin oxidoreductase subunit beta: korB (SMGWSS_048).
* 2-Oxoglutarate => Succinyl-CoA. 2-Oxoglutarate + CoA + NAD+ <=> Succinyl-CoA + CO2 + NADH + H+ (R08549, EC 1.2.1.105). Catalysed by 2-oxoglutarate dehydrogenase E1 component: sucA (SMGWSS_186); dihydrolipoyl dehydrogenase: lpdA (SMGWSS_103), lpdA (SMGWSS_182); 2-oxoglutarate dehydrogenase E2 component (dihydrolipoamide succinyltransferase): sucB (SMGWSS_187).
* 2-Oxoadipate => Glutaryl-CoA. 2-Oxoadipate + CoA + NAD+ <=> Glutaryl-CoA + CO2 + NADH + H+ (R01933, EC 1.2.1.-). Catalysed by dihydrolipoyl dehydrogenase: lpdA; 2-oxoglutarate dehydrogenase E2 component (dihydrolipoamide succinyltransferase): sucB.
* Pyruvate => Acetyl-CoA. Pyruvate + CoA + NAD+ <=> Acetyl-CoA + CO2 + NADH + H+ (R00209, EC 1.2.1.104). Catalysed by pyruvate dehydrogenase E1 component subunit alpha: acoA (SMGWSS_254); pyruvate dehydrogenase E1 component subunit beta: acoB (SMGWSS_212); dihydrolipoyl dehydrogenase: lpdA; pyruvate dehydrogenase E2 component (dihydrolipoyllysine-residue acetyltransferase): aceF (SMGWSS_255).
* Pyruvate => Acetyl-CoA. 2 Reduced ferredoxin + Acetyl-CoA + CO2 + 2 H+ <=> 2 Oxidized ferredoxin + Pyruvate + CoA (R01196, EC 1.2.7.11). Catalysed by 2-oxoglutarate/2-oxoacid ferredoxin oxidoreductase subunit alpha: korA; 2-oxoglutarate/2-oxoacid ferredoxin oxidoreductase subunit beta: korB.
* 3-Methyl-2-oxobutanoic acid => 2-Methylpropanoyl-CoA. 3-Methyl-2-oxobutanoic acid + CoA + NAD+ <=> 2-Methylpropanoyl-CoA + CO2 + NADH + H+ (R01210, EC 1.2.1.25). Catalysed by dihydrolipoyl dehydrogenase: lpdA.
* 2-Oxobutanoate <=> (S)-2-Aminobutanoate. (S)-2-Aminobutanoate + 2-Oxoglutarate <=> 2-Oxobutanoate + L-Glutamate (R10991, EC 2.6.1.42). Catalysed by branched-chain amino acid aminotransferase: ilvE.
* (S)-3-Methyl-2-oxopentanoic acid => (S)-2-Methylbutanoyl-CoA. (S)-3-Methyl-2-oxopentanoic acid + CoA + NAD+ <=> (S)-2-Methylbutanoyl-CoA + CO2 + NADH + H+ (R03171, EC 1.2.1.25). Catalysed by dihydrolipoyl dehydrogenase: lpdA.
* Oxaloacetate <=> L-Aspartate. L-Aspartate + 2-Oxoglutarate <=> Oxaloacetate + L-Glutamate (R00355, EC 2.6.1.1). Catalysed by aspartate aminotransferase: aspC.
* alpha-Isopropylmalate => (2R,3S)-3-Isopropylmalate. (2R,3S)-3-Isopropylmalate <=> alpha-Isopropylmalate (R10170, EC 4.2.1.33). Catalysed by 3-isopropylmalate/(R)-2-methylmalate dehydratase large subunit: leuC; 3-isopropylmalate/(R)-2-methylmalate dehydratase small subunit: leuD.
* (2R,3S)-3-Isopropylmalate => 4-Methyl-2-oxopentanoate. (2R,3S)-3-Isopropylmalate + NAD+ <=> 4-Methyl-2-oxopentanoate + CO2 + NADH + H+ (R10052, EC 1.1.1.85). Catalysed by 3-isopropylmalate dehydrogenase: leuB.
* 4-Methyl-2-oxopentanoate <=> L-Leucine. L-Leucine + 2-Oxoglutarate <=> 4-Methyl-2-oxopentanoate + L-Glutamate (R01090, EC 2.6.1.42). Catalysed by branched-chain amino acid aminotransferase: ilvE.
* 4-Methyl-2-oxopentanoate => 3-Methylbutanoyl-CoA. 4-Methyl-2-oxopentanoate + CoA + NAD+ <=> 3-Methylbutanoyl-CoA + CO2 + NADH + H+ (R01651, EC 1.2.1.25). Catalysed by dihydrolipoyl dehydrogenase: lpdA.
* 2-(2'-Methylthio)ethylmalic acid <=> 3-(2'-Methylthio)ethylmalic acid (R08620, EC 4.2.1.170). Catalysed by 3-isopropylmalate/(R)-2-methylmalate dehydratase large subunit: leuC.
* Links 2-Oxo-5-methylthiopentanoic acid and Homomethionine. 2-Oxo-5-methylthiopentanoic acid + L-Amino acid <=> Homomethionine + 2-Oxo acid (R08622, EC 2.6.1.-). Catalysed by branched-chain amino acid aminotransferase: ilvE.
* 2-(3'-Methylthio)propylmalic acid <=> 3-(3'-Methylthio)propylmalic acid (R08624, EC 4.2.1.170). Catalysed by 3-isopropylmalate/(R)-2-methylmalate dehydratase large subunit: leuC.
* Links 2-Oxo-6-methylthiohexanoic acid and Dihomomethionine. 2-Oxo-6-methylthiohexanoic acid + L-Amino acid <=> Dihomomethionine + 2-Oxo acid (R08626, EC 2.6.1.-). Catalysed by branched-chain amino acid aminotransferase: ilvE.
* 2-(4'-Methylthio)butylmalic acid <=> 3-(4'-Methylthio)butylmalic acid (R08628, EC 4.2.1.170). Catalysed by 3-isopropylmalate/(R)-2-methylmalate dehydratase large subunit: leuC.
* 2-(5'-Methylthio)pentylmalic acid <=> 3-(5'-Methylthio)pentylmalic acid (R08634, EC 4.2.1.170). Catalysed by 3-isopropylmalate/(R)-2-methylmalate dehydratase large subunit: leuC.
* 2-(6'-Methylthio)hexylmalic acid <=> 3-(6'-Methylthio)hexylmalic acid (R08641, EC 4.2.1.170). Catalysed by 3-isopropylmalate/(R)-2-methylmalate dehydratase large subunit: leuC.
* 2-(7'-Methylthio)heptylmalic acid <=> 3-(7'-Methylthio)heptylmalic acid (R08645, EC 4.2.1.170). Catalysed by 3-isopropylmalate/(R)-2-methylmalate dehydratase large subunit: leuC.

[Modules complete in this genome]
* Leucine biosynthesis, 2-oxoisovalerate => 2-oxoisocaproate (M00432)
* Pyruvate oxidation, pyruvate => acetyl-CoA (M00307)
